One subsystem of bin20.mdl (vicru93/Community-scale-metabolic-modelling-in-AD), a genome-scale metabolic model of an organism or community that the file does not name: 4 reactions and 7 genes.
The model file names no subsystems; reactions are grouped by the subsystem or pathway that their identifiers have in BiGG, VMH, KEGG or MetaCyc, so a group may be only a fragment of its pathway.

- H2O + 3-phosphoadenylylsulfate → Phosphate + APS in the cytosol. 3'-Phospho-5'-adenylyl sulfate 3'-phosphohydrolase (EC 3.1.3.7), encoded by bin20_SPAdes_re-assembly_contigs.fa_assembly.RAST.CDS.1558 and bin20_SPAdes_re-assembly_contigs.fa_assembly.RAST.CDS.1558_mRNA.
- APS + FADH2 → FAD + AMP + 2 H+ + Sulfite in the cytosol. AMP,sulfite:acceptor oxidoreductase (adenosine-5'-phosphosulfate-forming) (EC 1.8.99.2), encoded by bin20_SPAdes_re-assembly_contigs.fa_assembly.RAST.CDS.1223 and bin20_SPAdes_re-assembly_contigs.fa_assembly.RAST.CDS.1223_mRNA and bin20_SPAdes_re-assembly_contigs.fa_assembly.RAST.CDS.1222 and bin20_SPAdes_re-assembly_contigs.fa_assembly.RAST.CDS.1222_mRNA.
- 3-phosphoadenylylsulfate + trdrd → Adenosine 3-5-bisphosphate + H+ + Sulfite + trdox in the cytosol. adenosine 3',5'-bisphosphate,sulfite:oxidized-thioredoxin oxidoreductase (3'-phosphoadenosine-5'-phosphosulfate -forming) (EC 1.8.4.8), encoded by bin20_SPAdes_re-assembly_contigs.fa_assembly.RAST.CDS.2791.
- H2O + Homocysteine → NH3 + H+ + 2-Oxobutyrate + H2S in the cytosol. L-homocysteine hydrogen-sulfide-lyase (deaminating; 2-oxobutanoate-forming) (EC 4.4.1.2), no gene assigned.

Subsystem: Sulfur metabolism